GCA_036503815.1 (dienerlab/2026_strain_course): guanosine ribonucleotides de novo biosynthesis
Organism: an organism or community that the file does not name
19 reactions and 6 genes.

reaction | equation | compartment | EC | gene rule | PMID
ATP:2'-deoxy-5-hydroxymethylcytidine-5'-diphosphate phosphotransferase | ATP + 2'-Deoxy-5-hydroxymethylcytidine-5'-diphosphate <=> ADP + 2'-Deoxy-5-hydroxymethylcytidine-5'-triphosphate | cytosol | 2.7.4.6 | AP027764_1_1292 or AP027764_1_3336 | -
ATP:UDP phosphotransferase | ATP + UDP <=> ADP + UTP | cytosol | 2.7.4.6 | AP027764_1_1292 or AP027764_1_3336 | -
ATP:GDP phosphotransferase | ATP + GDP <=> ADP + GTP | cytosol | 2.7.4.6 | AP027764_1_1292 or AP027764_1_3336 | -
ATP:nucleoside-diphosphate phosphotransferase | ATP + NDP <=> ADP + NTP | cytosol | 2.7.4.6 | AP027764_1_1292 or AP027764_1_3336 | -
ATP:CDP phosphotransferase | ATP + CDP <=> ADP + CTP | cytosol | 2.7.4.6 | AP027764_1_1292 or AP027764_1_3336 | -
ATP:IDP phosphotransferase | ATP + IDP <=> ADP + ITP | cytosol | 2.7.4.6 | AP027764_1_1292 or AP027764_1_3336 | -
IMP:NAD+ oxidoreductase | H2O + NAD + IMP <=> H+ + NADH + XMP | cytosol | 1.1.1.205 | AP027764_1_1305 | -
Xanthosine-5'-phosphate:ammonia ligase (AMP-forming) | NH3 + ATP + XMP => PPi + 3 H+ + AMP + GMP | cytosol | 6.3.5.2 | AP027764_1_1306 | -
ATP:GMP phosphotransferase | H+ + ATP + GMP <=> ADP + GDP | cytosol | 2.7.4.8 | AP027764_1_75 | -
Xanthosine-5'-phosphate:L-glutamine amido-ligase (AMP-forming) | H2O + ATP + L-Glutamine + XMP => PPi + 3 H+ + AMP + L-Glutamate + GMP | cytosol | 6.3.5.2 | AP027764_1_1306 | -
ATP:dADP phosphotransferase | ATP + dADP <=> ADP + dATP | cytosol | 2.7.4.6 | AP027764_1_1292 or AP027764_1_3336 | -
ATP:(d)GMP phosphotransferase | H+ + ATP + dGMP <=> ADP + dGDP | cytosol | 2.7.4.8 | AP027764_1_2729 or AP027764_1_75 | -
ATP:dGDP phosphotransferase | ATP + dGDP <=> ADP + dGTP | cytosol | 2.7.4.6 | AP027764_1_1292 or AP027764_1_3336 | -
ATP:dTDP phosphotransferase | ATP + dTDP <=> ADP + TTP | cytosol | 2.7.4.6 | AP027764_1_1292 or AP027764_1_3336 | -
ATP:dCDP phosphotransferase | ATP + dCDP <=> ADP + dCTP | cytosol | 2.7.4.6 | AP027764_1_1292 or AP027764_1_3336 | -
ATP:dUDP phosphotransferase | ATP + dUDP <=> ADP + dUTP | cytosol | 2.7.4.6 | AP027764_1_1292 or AP027764_1_3336 | -
ATP:dIDP phosphotransferase | ATP + dIDP <=> ADP + dITP | cytosol | 2.7.4.6 | AP027764_1_1292 or AP027764_1_3336 | -
6-thioinosine 5'-monophosphate:NAD+ oxidoreductase | H2O + NAD + 6-Thioinosine 5'-monophosphate <=> H+ + NADH + 6-Thioxanthine 5'-monophosphate | cytosol | 1.1.1.205 | AP027764_1_1305 | -
6-thioxanthine 5'-monophosphate:L-glutamine amido-ligase (AMP-forming) | H2O + ATP + L-Glutamine + 6-Thioxanthine 5'-monophosphate => PPi + 3 H+ + AMP + L-Glutamate + 6-Thioguanosine monophosphate | cytosol | 6.3.5.2 | AP027764_1_1306 | -